A KEGG organism pathway
Organism: Francisella tularensis subsp. holarctica FTNF002-00 (Prokaryotes > Bacteria > other Gammaproteobacteria > Francisella)
Derived from the reference map by orthology, which does not show that the pathway is active here.

Reaction sequence 1 (genes listed for only part of it)
1) D-Glucose 1-phosphate => dTDP-glucose. dTTP + D-Glucose 1-phosphate <=> Diphosphate + dTDP-glucose (R02328, EC 2.7.7.24). Catalysed by glucose-1-phosphate thymidylyltransferase: wbtL (FTA_0639).
2) dTDP-glucose => dTDP-4-oxo-6-deoxy-D-glucose. dTDP-glucose <=> dTDP-4-oxo-6-deoxy-D-glucose + H2O (R06513, EC 4.2.1.46). Catalysed by dTDP-glucose 4,6-dehydratase: wbtM (FTA_0640).
3) dTDP-4-oxo-6-deoxy-D-glucose => dTDP-4-dehydro-beta-L-rhamnose. Reaction R06514. No gene is listed for this step.
4) dTDP-4-dehydro-beta-L-rhamnose => dTDP-L-rhamnose. Reaction R02777. No gene is listed for this step.

Further reactions
- D-Glucose 1-phosphate <=> D-Glucose 6-phosphate (R08639, EC 5.4.2.2). Catalysed by phosphoglucomutase: FTA_0510.
- 1D-myo-Inositol 3-phosphate => myo-Inositol. 1D-myo-Inositol 3-phosphate + H2O <=> myo-Inositol + Orthophosphate (R01187, EC 3.1.3.25). Catalysed by myo-inositol-1(or 4)-monophosphatase: FTA_1195.
- D-Glucose => D-Glucose 6-phosphate. ATP + D-Glucose <=> ADP + D-Glucose 6-phosphate (R00299, EC 2.7.1.2). Catalysed by glucokinase: glk (FTA_0426); glucokinase: FTA_1614, FTA_1350.

The pathway described above: Streptomycin biosynthesis - Francisella tularensis subsp. holarctica FTNF002-00
KEGG pathway fta00521
Class: Metabolism > Biosynthesis of other secondary metabolites

Streptomycin is an aminocyclitol-aminoglycoside antibiotic produced by Streptomyces griseus. Streptomycin consists of aminocyclitol (streptidine), 6-deoxyhexose (streptose), and N-methyl-L-glucosamine moieties, which are formed by independent biosynthetic pathways. All of the moieties are derived from D-glucose. The streptidine moiety is synthesized via myo-inositol, which is then oxidized at C-1 and transaminated to give scyllo-inosamine. After phosphorylation, the compound is transamidinated by arginine. The same procedure is repeated at the C-3 position. The streptose moiety is made from D-glucose via a dTDP-glucose pathway. The exact biosynthetic route for the N-methyl-L-glucosamine moiety is unknown, though the biosynthetic gene cluster have been proposed.
